beta-Alanine metabolism in Elizabethkingia anophelis NUHP1
Subsystem of KBase model GCF_000495935.2, a genome-scale metabolic model of Elizabethkingia anophelis NUHP1. It holds 5 reactions and 5 genes.
The model file names no subsystems; reactions are grouped by the subsystem or pathway that their identifiers have in BiGG, VMH, KEGG or MetaCyc, so a group may be only a fragment of its pathway.

- 3-Hydroxypropanoyl-CoA <=> H2O + Acrylyl-CoA in the cytosol. 3-Hydroxypropionyl-CoA hydro-lyase (EC 4.2.1.116, 4.2.1.17), encoded by BD94_RS18885 and BD94_RS16980.
- L-Aspartate + H+ => CO2 + beta-Alanine in the cytosol. L-aspartate 1-carboxy-lyase (beta-alanine-forming) (EC 4.1.1.11, 4.1.1.15), encoded by BD94_RS02255.
- NADH + 2 H+ + beta-Alanine <=> H2O + NAD + 3-Aminopropanal in the cytosol. 3-aminopropanal:NAD+ oxidoreductase (EC 1.2.1.-, 1.2.1.19, 1.2.1.3), encoded by BD94_RS15110.
- NH3 + H2O2 + 3-Aminopropanal => H2O + O2 + 1,3-Propanediamine in the cytosol. primary-amine oxidase (EC 1.4.3.21, 1.4.3.22, 1.4.3.6), no gene assigned.
- ATP + beta-Alanine + Pantoate => PPi + AMP + 2 H+ + PAN in the cytosol. (R)-Pantoate:beta-alanine ligase (AMP-forming) (EC 6.3.2.1), encoded by BD94_RS16030.

Genes: BD94_RS18885, BD94_RS16980, BD94_RS02255, BD94_RS15110, BD94_RS16030